Path2Models BMID000000141398: Lipopolysaccharide biosynthesis
Organism: Prevotella denticola (strain F0289)
12 reactions and 20 genes.
The model assigns no subsystems; reactions are grouped by the KEGG pathway of their KEGG reaction, so a group may be only a fragment of its pathway. Arrows are two-way because the pipeline did not curate directions.

1. R05146 (MNXR37169_i), EC 2.3.1.-
   (KDO)2-(lauroyl)-lipid IVA + holo-[acyl-carrier protein] ⇌ a dodecanoyl-[acp] + (KDO)2-lipid IVA  (intracellular)
   Genes: HMPREF9137_0534

2. CMP-3-deoxy-D-manno-oct-2-ulosonate:(KDO)-lipid IVA 3-deoxy-D-manno-oct-2-ulosonate transferase (MNXR3620_i), EC 2.4.99.13
   H(+) + CMP + (KDO)2-lipid IVA ⇌ (KDO)-lipid IVA + CMP-3-deoxy-D-manno-octulosonate  (intracellular)
   Genes: HMPREF9137_0872

3. CTP:3-deoxy-D-manno-octulosonate cytidylyltransferase (MNXR3174_i), EC 2.7.7.38
   H(+) + diphosphate(3-) + CMP-3-deoxy-D-manno-octulosonate ⇌ CTP(3-) + 3-deoxy-D-manno-octulosonate  (intracellular)
   Genes: HMPREF9137_2340 or MetaCyc_GHQS_2336_MONOMER

4. 3-Deoxy-D-manno-octulosonate-8-phosphate 8-phosphohydrolase (MNXR3175_i), EC 3.1.3.45
   phosphate + 3-deoxy-D-manno-octulosonate ⇌ 8-phosphonato-3-deoxy-D-manno-oct-2-ulosonate(3-) + H2O  (intracellular)
   Genes: HMPREF9137_2341 or MetaCyc_GHQS_2338_MONOMER

5. phosphoenolpyruvate:D-arabinose-5-phosphate C-(1-carboxyvinyl)transferase (phosphate-hydrolysing, 2-carboxy-2-oxoethyl-forming) (MNXR3176_i), EC 2.5.1.55, 4.1.2.16
   D-arabinose 5-phosphate + H2O + phosphoenolpyruvate ⇌ 8-phosphonato-3-deoxy-D-manno-oct-2-ulosonate(3-) + phosphate  (intracellular)
   Genes: HMPREF9137_1181 or MetaCyc_GHQS_1180_MONOMER

6. CMP-3-deoxy-D-manno-oct-2-ulosonate:lipid IVA 3-deoxy-D-manno-oct-2-ulosonate transferase (MNXR3619_i), EC 2.4.99.12
   H(+) + (KDO)-lipid IVA + CMP ⇌ lipid IVA(4-) + CMP-3-deoxy-D-manno-octulosonate  (intracellular)
   Genes: HMPREF9137_0872 or MetaCyc_GHQS_872_MONOMER

7. ATP:2,3,2',3'-tetrakis(3-hydroxytetradecanoyl)-D-glucosaminyl-beta-D-1,6-glucosaminyl-alpha-phosphate 4-O'-phosphotransferase (MNXR5010_i), EC 2.7.1.130
   H(+) + lipid IVA(4-) + ADP ⇌ lipid A disaccharide + ATP  (intracellular)
   Genes: HMPREF9137_1195 or MetaCyc_GHQS_1194_MONOMER

8. UDP-2,3-bis(3-hydroxytetradecanoyl)glucosamine:2,3-bis-(3-hydroxytetradecanoyl)-alpha-D-glucosaminyl-1-phosphate 2,3-bis(3-hydroxytetradecanoyl)-glucosaminyltransferase (MNXR55674_i), EC 2.4.1.182
   H(+) + lipid A disaccharide + UDP ⇌ UDP-2,3-bis(3-hydroxytetradecanoyl)-D-glucosamine(2-) + lipid X(2-)  (intracellular)
   Genes: HMPREF9137_1750 or MetaCyc_GHQS_1748_MONOMER

9. UDP-2,3-bis[(3R)-3-hydroxymyristoyl]-alpha-D-glucosamine 2,3-bis[(3R)-3-hydroxymyristoyl]-beta-D-glucosaminyl 1-phosphate phosphohydrolase (MNXR5314_i), EC 3.6.1.54
   2 H(+) + lipid X(2-) + UMP(2-) ⇌ UDP-2,3-bis(3-hydroxytetradecanoyl)-D-glucosamine(2-) + H2O  (intracellular)
   Genes: HMPREF9137_0320 or MetaCyc_GHQS_320_MONOMER

10. (3R)-3-hydroxymyristoyl-[acyl-carrier protein]:UDP-3-O-[(3R)-3-hydroxymyristoyl]-alpha-D-glucosamine N-acetyltransferase (MNXR36061_i), EC 2.3.1.191
   UDP-2,3-bis(3-hydroxytetradecanoyl)-D-glucosamine(2-) + holo-[acyl-carrier protein] ⇌ (3R)-3-Hydroxytetradecanoyl-[acyl-carrier protein] + UDP-3-O-[(3R)-3-hydroxytetradecanoyl]-D-glucosamine(1-)  (intracellular)
   Genes: HMPREF9137_0003

11. (R)-3-Hydroxytetradecanoly-[acyl-carrier-protein]:UDP-N-acetyl-glucosamine 3-O-(3-hydroxytetradecanoyl)transferase (MNXR36064_i), EC 2.3.1.129
   UDP-3-O-[(3R)-3-hydroxytetradecanoyl]-N-acetyl-alpha-D-glucosamine + holo-[acyl-carrier protein] ⇌ (3R)-3-Hydroxytetradecanoyl-[acyl-carrier protein] + UDP-N-acetyl-alpha-D-glucosamine(2-)  (intracellular)
   Genes: HMPREF9137_0005 or HMPREF9137_1065

12. UDP-3-O-[(3R)-3-hydroxymyristoyl]-N-acetylglucosamine amidohydrolase (MNXR56025_i), EC 3.5.1.108
   H2O + UDP-3-O-[(3R)-3-hydroxytetradecanoyl]-N-acetyl-alpha-D-glucosamine ⇌ UDP-3-O-[(3R)-3-hydroxytetradecanoyl]-D-glucosamine(1-) + acetate  (intracellular)
   Genes: HMPREF9137_0004 or MetaCyc_GHQS_4_MONOMER

Genes: HMPREF9137_2340, MetaCyc_GHQS_2336_MONOMER, HMPREF9137_2341, MetaCyc_GHQS_2338_MONOMER, HMPREF9137_1195, MetaCyc_GHQS_1194_MONOMER, HMPREF9137_1750, MetaCyc_GHQS_1748_MONOMER, HMPREF9137_0534, HMPREF9137_0872, MetaCyc_GHQS_872_MONOMER, HMPREF9137_0320, MetaCyc_GHQS_320_MONOMER, HMPREF9137_1181, MetaCyc_GHQS_1180_MONOMER, HMPREF9137_0003, HMPREF9137_0004, MetaCyc_GHQS_4_MONOMER, HMPREF9137_0005, HMPREF9137_1065